Cardiolipin Biosynthesis CL(10:0/17:0/i-17:0/i-17:0) (SMP0178527)

Organism: Homo sapiens
Category: Metabolic

Reactions among these elements
1. Dihydroxyacetone phosphate + NADH => Glycerol 3-phosphate + NAD; catalysed by Glycerol-3-phosphate dehydrogenase [NAD(+)], cytoplasmic (GPD1)
2. Decanoyl-CoA + Glycerol 3-phosphate => Coenzyme A + LysoPA(10:0/0:0); catalysed by Glycerol-3-phosphate acyltransferase (GPAM), glycerol-3-phosphate acyltransferase
3. LysoPA(10:0/0:0) + Heptadecanoyl-CoA => Coenzyme A + PA(10:0/17:0); catalysed by 1-Acyl-sn-glycerol-3-phosphate acyltransferase epsilon

Proteins
Glycerol-3-phosphate dehydrogenase [NAD(+)], cytoplasmic (GPD1, P21695); 1-Acyl-sn-glycerol-3-phosphate acyltransferase epsilon (AGPAT5, Q9NUQ2); Phosphatidate cytidylyltransferase 2 (CDS2, O95674); CDP-diacylglycerol--glycerol-3-phosphate 3-phosphatidyltransferase, mitochondrial (PGS1, Q32NB8); Phosphatidylglycerophosphatase and protein-tyrosine phosphatase 1 (PTPMT1, Q8WUK0); Cardiolipin synthase (CRLS1, Q9UJA2); Glycerol-3-phosphate acyltransferase

Genes in the diagram
GPAM

Metabolites
CDP-DG(i-17:0/i-17:0); Coenzyme A; Cytidine monophosphate; Cytidine triphosphate; Decanoyl-CoA; Dihydroxyacetone phosphate; Glycerol 3-phosphate; Heptadecanoyl-CoA; Hydrogen Ion; LysoPA(10:0/0:0); NAD; NADH; PA(10:0/17:0); PG(16:0/16:0); Phosphate; Pyrophosphate; Water

Summary
Cardiolipin (CL) is an important component of the inner mitochondrial membrane where it constitutes about 20% of the total lipid composition. It is essential for the optimal function of numerous enzymes that are involved in mitochondrial energy metabolism (Wikipedia). Cardiolipin biosynthesis occurs mainly in the mitochondria, but there also exists an alternative synthesis route for CDP-diacylglycerol that takes place in the endoplasmic reticulum. This second route may supplement this pathway. All membrane-localized enzymes are coloured dark green in the image. First, dihydroxyacetone phosphate (or glycerone phosphate) from glycolysis is used by the cytosolic enzyme glycerol-3-phosphate dehydrogenase [NAD(+)] to synthesize sn-glycerol 3-phosphate. Second, the mitochondrial outer membrane enzyme glycerol-3-phosphate acyltransferase esterifies an acyl-group to the sn-1 position of sn-glycerol 3-phosphate to form 1-acyl-sn-glycerol 3-phosphate (lysophosphatidic acid or LPA). Third, the enzyme 1-acyl-sn-glycerol-3-phosphate acyltransferase converts LPA into phosphatidic acid (PA or 1,2-diacyl-sn-glycerol 3-phosphate) by esterifying an acyl-group to the sn-2 position of the glycerol backbone. PA is then transferred to the inner mitochondrial membrane to continue cardiolipin synthesis. Fourth, magnesium-dependent phosphatidate cytidylyltransferase catalyzes the conversion of PA into CDP-diacylglycerol. Fifth, CDP-diacylglycerol--glycerol-3-phosphate 3-phosphatidyltransferase synthesizes phosphatidylglycerophosphate (PGP). Sixth, phosphatidylglycerophosphatase and protein-tyrosine phosphatase dephosphorylates PGP to form phosphatidylglycerol (PG). Last, cardiolipin synthase catalyzes the synthesis of cardiolipin by transferring a phosphatidyl group from a second CDP-diacylglycerol to PG. It requires a divalent metal cation cofactor.

References
PMID 16678169, PMID 21173190, PMID 22409430, PMID 18238778, PMID 16460752, PMID 24549054, PMID 7772607, PMID 14702039, PMID 17974005